Nitrogen metabolism in Thioalkalivibrio paradoxus ARh 1
Subsystem of KBase model GCF_000227685.2, a genome-scale metabolic model of Thioalkalivibrio paradoxus ARh 1. It holds 5 reactions and 7 genes.
The model file names no subsystems; reactions are grouped by the subsystem or pathway that their identifiers have in BiGG, VMH, KEGG or MetaCyc, so a group may be only a fragment of its pathway.

1. nitrous-oxide:NAD+ oxidoreductase, EC 1.7.1.14
   NADH + H+ + 2 NO ⇌ H2O + NAD + Nitrous oxide  (cytosol)
   Genes: THITH_RS08140 or THITH_RS08135

2. carbonate hydro-lyase (carbon-dioxide-forming), EC 4.2.1.1
   H+ + H2CO3 ⇌ H2O + CO2  (cytosol)
   Genes: THITH_RS10210

3. ammonia:ferricytochrome-c oxidoreductase, EC 1.7.2.2
   2 H2O + NH3 + 6 Cytochrome c3+ ⇌ 8 H+ + Nitrite + 6 Cytochrome c2+  (cytosol)
   Genes: THITH_RS15735

4. ammonium-hydroxide:NADP+ oxidoreductase, EC 1.6.6.-, 1.7.1.15, 1.7.1.4
   3 NADH + 5 H+ + Nitrite → 2 H2O + 3 NAD + NH3  (cytosol)
   Genes: THITH_RS05215 and THITH_RS05205 and THITH_RS05210

5. Nitrite reductase (NAD(P)H), EC 1.7.1.4
   3 NADPH + 5 H+ + Nitrite → 2 H2O + 3 NADP + NH3  (cytosol)
   Genes: THITH_RS05205 or THITH_RS05210

Genes: THITH_RS08140, THITH_RS08135, THITH_RS05215, THITH_RS05205, THITH_RS05210, THITH_RS10210, THITH_RS15735